FNEB6-bin-6 (celawson87/reverseEcology): Nicotinate and nicotinamide metabolism
Organism: an organism or community that the file does not name
11 reactions and 11 genes.
The model file names no subsystems; reactions are grouped by the subsystem or pathway that their identifiers have in BiGG, VMH, KEGG or MetaCyc, so a group may be only a fragment of its pathway.

1. N-Ribosylnicotinamide:orthophosphate ribosyltransferase, EC 2.4.2.1
   Phosphate + N-Ribosylnicotinamide <-> H+ + Nicotinamide + Ribose 1-phosphate  (cytosol)
   Genes: FNEB6-bin-6_CDS_6206 or FNEB6-bin-6_CDS_5994

2. Nicotinate D-ribonucleoside:orthophosphate ribosyltransferase, EC 2.4.2.1
   Phosphate + Nicotinate D-ribonucleoside <-> H+ + Niacin + Ribose 1-phosphate  (cytosol)
   Genes: FNEB6-bin-6_CDS_6206 or FNEB6-bin-6_CDS_5994

3. ATP:N-ribosylnicotinamide 5'-phosphotransferase, EC 2.7.1.22
   ATP + N-Ribosylnicotinamide <-> ADP + H+ + Nicotinamide ribonucleotide  (cytosol)
   Genes: (FNEB6-bin-6_CDS_5552 or FNEB6-bin-6_CDS_5391) or FNEB6-bin-6_CDS_7979

4. ATP:nicotinamide-nucleotide adenylyltransferase, EC 2.7.7.1, 2.7.7.18
   ATP + Nicotinamide ribonucleotide <-> NAD + PPi  (cytosol)
   Genes: FNEB6-bin-6_CDS_5391 or FNEB6-bin-6_CDS_6292

5. ATP:NAD+ 2'-phosphotransferase, EC 2.7.1.23
   ATP + NAD <-> NADP + ADP + H+  (cytosol)
   Genes: FNEB6-bin-6_CDS_6490

6. L aspartate oxygen oxidoreductase, EC 1.4.3.16
   O2 + L-Aspartate -> H2O2 + H+ + Iminoaspartate  (cytosol)
   Genes: FNEB6-bin-6_CDS_5440

7. glycerone phosphate iminosuccinate alkyltransferase cyclizing, EC 2.5.1.72
   Glycerone-phosphate + Iminoaspartate -> 2 H2O + Phosphate + Quinolinate  (cytosol)
   Genes: FNEB6-bin-6_CDS_5439

8. Nicotinate nucleotide pyrophosphate phosphoribosyltransferase carboxylating, EC 2.4.2.19
   H+ + PRPP + Quinolinate -> CO2 + PPi + Nicotinate ribonucleotide  (cytosol)
   Genes: FNEB6-bin-6_CDS_6296

9. ATP:nicotinamide-nucleotide adenylyltransferase, EC 2.7.7.1, 2.7.7.18
   ATP + Nicotinate ribonucleotide <-> PPi + Deamido-NAD  (cytosol)
   Genes: FNEB6-bin-6_CDS_6292 or FNEB6-bin-6_CDS_6292

10. Deamido-NAD+:L-glutamine amido-ligase (AMP-forming), EC 6.3.5.1
   H2O + ATP + L-Glutamine + Deamido-NAD -> NAD + PPi + AMP + L-Glutamate + 2 H+  (cytosol)
   Genes: FNEB6-bin-6_CDS_8601

11. deamido NAD ammonia ligase AMP forming, EC 6.3.1.5, 6.3.5.1
   ATP + NH3 + Deamido-NAD -> NAD + PPi + AMP + 2 H+  (cytosol)
   Genes: FNEB6-bin-6_CDS_8601

Genes: FNEB6-bin-6_CDS_5439, FNEB6-bin-6_CDS_8601, FNEB6-bin-6_CDS_6296, FNEB6-bin-6_CDS_6292, FNEB6-bin-6_CDS_6206, FNEB6-bin-6_CDS_5994, FNEB6-bin-6_CDS_5391, FNEB6-bin-6_CDS_5552, FNEB6-bin-6_CDS_7979, FNEB6-bin-6_CDS_6490, FNEB6-bin-6_CDS_5440